fluoroacetate and fluorothreonine biosynthesis in an organism or community that the file does not name
Subsystem of TRUNC_050 (petemeng/metagenomics-best-practices), a genome-scale metabolic model of an organism or community that the file does not name. It holds 11 reactions and 1 gene.

1. Adenosine:phosphate alpha-D-ribosyltransferase (rxn01138_c0), EC 2.4.2.1
   Phosphate + Adenosine <-> Adenine + Ribose 1-phosphate  (cytosol)
   Genes: TRUNC_050__k141_45374_24

2. Deoxyadenosine:orthophosphate ribosyltransferase (rxn01859_c0), EC 2.4.2.1
   Phosphate + Deoxyadenosine <-> Adenine + deoxyribose-1-phosphate  (cytosol)
   Genes: TRUNC_050__k141_45374_24

3. Deoxyguanosine:orthophosphate ribosyltransferase (rxn01446_c0), EC 2.4.2.1
   Phosphate + Deoxyguanosine <-> Guanine + deoxyribose-1-phosphate  (cytosol)
   Genes: TRUNC_050__k141_45374_24

4. guanosine:phosphate alpha-D-ribosyltransferase (rxn01548_c0), EC 2.4.2.1
   Phosphate + Guanosine <-> Ribose 1-phosphate + Guanine  (cytosol)
   Genes: TRUNC_050__k141_45374_24

5. inosine:phosphate alpha-D-ribosyltransferase (rxn01358_c0), EC 2.4.2.1
   Phosphate + Inosine <-> Ribose 1-phosphate + HYXN  (cytosol)
   Genes: TRUNC_050__k141_45374_24

6. Deoxyinosine:orthophosphate ribosyltransferase (rxn01985_c0), EC 2.4.2.1
   Phosphate + Deoxyinosine <-> HYXN + deoxyribose-1-phosphate  (cytosol)
   Genes: TRUNC_050__k141_45374_24

7. deoxyuridine:orthophosphate 2-deoxy-D-ribosyltransferase (rxn01799_c0), EC 2.4.2.1
   Phosphate + Deoxyuridine <-> deoxyribose-1-phosphate + Uracil  (cytosol)
   Genes: TRUNC_050__k141_45374_24

8. purine-nucleoside:phosphate ribosyltransferase (rxn01684_c0), EC 2.4.2.1
   Phosphate + Nebularine <-> Ribose 1-phosphate + Purine  (cytosol)
   Genes: TRUNC_050__k141_45374_24

9. N-Ribosylnicotinamide:orthophosphate ribosyltransferase (rxn01646_c0), EC 2.4.2.1
   Phosphate + N-Ribosylnicotinamide -> H+ + Ribose 1-phosphate + Nicotinamide  (cytosol)
   Genes: TRUNC_050__k141_45374_24

10. Nicotinate D-ribonucleoside:orthophosphate ribosyltransferase (rxn01647_c0), EC 2.4.2.1
   Phosphate + Nicotinate D-ribonucleoside -> H+ + Ribose 1-phosphate + Niacin  (cytosol)
   Genes: TRUNC_050__k141_45374_24

11. Xanthosine:orthophosphate ribosyltransferase (rxn01649_c0), EC 2.4.2.1
   Phosphate + Xanthosine -> Ribose 1-phosphate + XAN  (cytosol)
   Genes: TRUNC_050__k141_45374_24